Cardiolipin Biosynthesis CL(a-13:0/i-12:0/a-25:0/i-14:0)[rac] (SMP0430590)

Organism: Mus musculus
Category: Metabolite Pathway / Metabolic

Summary:
Cardiolipin (CL) is an important component of the inner mitochondrial membrane where it constitutes about 20% of the total lipid composition. It is essential for the optimal function of numerous enzymes that are involved in mitochondrial energy metabolism (Wikipedia). Cardiolipin biosynthesis occurs mainly in the mitochondria, but there also exists an alternative synthesis route for CDP-diacylglycerol that takes place in the endoplasmic reticulum. This second route may supplement this pathway. All membrane-localized enzymes are coloured dark green in the image. First, dihydroxyacetone phosphate (or glycerone phosphate) from glycolysis is used by the cytosolic enzyme glycerol-3-phosphate dehydrogenase [NAD(+)] to synthesize sn-glycerol 3-phosphate. Second, the mitochondrial outer membrane enzyme glycerol-3-phosphate acyltransferase esterifies an acyl-group to the sn-1 position of sn-glycerol 3-phosphate to form 1-acyl-sn-glycerol 3-phosphate (lysophosphatidic acid or LPA). Third, the enzyme 1-acyl-sn-glycerol-3-phosphate acyltransferase converts LPA into phosphatidic acid (PA or 1,2-diacyl-sn-glycerol 3-phosphate) by esterifying an acyl-group to the sn-2 position of the glycerol backbone. PA is then transferred to the inner mitochondrial membrane to continue cardiolipin synthesis. Fourth, magnesium-dependent phosphatidate cytidylyltransferase catalyzes the conversion of PA into CDP-diacylglycerol. Fifth, CDP-diacylglycerol--glycerol-3-phosphate 3-phosphatidyltransferase synthesizes phosphatidylglycerophosphate (PGP). Sixth, phosphatidylglycerophosphatase and protein-tyrosine phosphatase dephosphorylates PGP to form phosphatidylglycerol (PG). Last, cardiolipin synthase catalyzes the synthesis of cardiolipin by transferring a phosphatidyl group from a second CDP-diacylglycerol to PG. It requires a divalent metal cation cofactor.

References:
PMID 3027100, PMID 3755721, PMID 3015943, PMID 1721057, PMID 16682971, PMID 16141072